Lysine metabolism in Escherichia coli p0305293 15
Subsystem of AGORA2 Escherichia coli p0305293 15, a genome-scale metabolic model of Escherichia coli p0305293 15, version 2.01. It holds 15 reactions and 12 genes.

1. 4-hydroxy-tetrahydrodipicolinate synthase
   L-Aspartate 4-semialdehyde + Pyruvate <-> 4-hydroxy-tetrahydrodipicolinate + H2O + H+  (cytosol)
   Genes: 1116102.3.2645.peg

2. 4-hydroxy-tetrahydrodipicolinate reductase
   4-hydroxy-tetrahydrodipicolinate + H+ + NADH <-> H2O + NAD+ + 2,3,4,5-Tetrahydrodipicolinate  (cytosol)
   Genes: 1116102.3.23.peg

3. tetrahydrodipicolinate succinylase, EC 2.3.1.117
   H2O + Succinyl-CoA + 2,3,4,5-Tetrahydrodipicolinate -> CoA + N-Succinyl-2-L-amino-6-oxoheptanedioate  (cytosol)
   Genes: 1116102.3.165.peg

4. succinyldiaminopimelate transaminase, EC 2.6.1.17
   2-Oxoglutarate + N-Succinyl-LL-2,6-diaminoheptanedioate <-> L-glutamate + N-Succinyl-2-L-amino-6-oxoheptanedioate  (cytosol)
   Genes: 1116102.3.3655_8.peg

5. 5-aminopentanoate:2-oxoglutarate aminotransferase, EC 2.6.1.48
   5-Aminopentanoate + 2-Oxoglutarate <-> L-glutamate + 5-Oxopentanoate  (cytosol)

6. glutarate-semialdehyde:NAD+ oxidoreductase, EC 1.2.1.20
   H2O + NAD+ + 5-Oxopentanoate <-> Glutarate + 2 H+ + NADH  (cytosol)

7. glutaryl-CoA synthetase, EC 6.2.1.6
   ATP + CoA + Glutarate -> ADP + glutaryl-CoA(5-) + phosphate  (cytosol)

8. N-acetyl-L,L-diaminopimelate deacetylase, EC 3.5.1.47
   H2O + N6-Acetyl-LL-2,6-diaminoheptanedioate <-> LL-2,6-Diaminoheptanedioate + Acetate  (cytosol)
   Genes: 1116102.3.4149_17.peg

9. diaminopimelate epimerase, EC 5.1.1.7
   LL-2,6-Diaminoheptanedioate <-> meso-2,6-Diaminoheptanedioate  (cytosol)
   Genes: ECP030529315_RS20985

10. diaminopimelate decarboxylase, EC 4.1.1.20
   meso-2,6-Diaminoheptanedioate + H+ -> CO2 + L-lysine  (cytosol)
   Genes: 1116102.3.2308_21.peg or 1116102.3.4162_22.peg

11. Lysine 2,3-aminomutase (EC 5.4.3.2)
   L-lysine <-> (3S)-3,6-Diaminohexanoate  (cytosol)
   Genes: ECP030529315_RS22905

12. lysine decarboxylase, EC 4.1.1.18
   H+ + L-lysine -> 1,5-Diaminopentane + CO2  (cytosol)
   Genes: ECP030529315_RS22820 or ECP030529315_RS00900

13. Cadaverine aminotranferase
   1,5-Diaminopentane + 2-Oxoglutarate -> L-glutamate + H2O + H+ + Piperideine  (cytosol)

14. Piperideine dehydrogenase, EC 1.5.1
   2 H2O + NAD+ + Piperideine -> 5-Aminopentanoate + H+ + NADH  (cytosol)

15. succinyl-diaminopimelate desuccinylase, EC 3.5.1.18
   H2O + N-Succinyl-LL-2,6-diaminoheptanedioate -> LL-2,6-Diaminoheptanedioate + Succinate  (cytosol)
   Genes: 1116102.3.2636.peg

Genes: 1116102.3.23.peg, 1116102.3.2645.peg, 1116102.3.4149_17.peg, 1116102.3.2308_21.peg, 1116102.3.4162_22.peg, ECP030529315_RS20985, ECP030529315_RS22905, ECP030529315_RS22820, ECP030529315_RS00900, 1116102.3.2636.peg, 1116102.3.3655_8.peg, 1116102.3.165.peg